alkane biosynthesis I in an organism or community that the file does not name
Subsystem of SRR22360830_bin.16 (ParkinsonLab/Chicken_microbiome), a genome-scale metabolic model of an organism or community that the file does not name. It holds 4 reactions and 1 gene.

1. myristate-[acyl-carrier-protein] ligase, EC 6.2.1.20
   ATP + ACP + Myristic acid → PPi + H+ + AMP + Myristoyl-ACP  (cytosol)
   Genes: k141_89580_4213_2603
   MetaNetX MNXR117985

2. laurate-[acyl-carrier-protein] ligase, EC 6.2.1.20
   ATP + ddca + ACP → PPi + H+ + AMP + Dodecanoyl-ACP  (cytosol)
   Genes: k141_89580_4213_2603
   MetaNetX MNXR117984

3. acyl-[acyl-carrier-protein] synthetase  (n-C10:0), EC 6.2.1.20
   ATP + ACP + Decanoate → PPi + H+ + AMP + Decanoyl-ACP  (cytosol)
   Genes: k141_89580_4213_2603

4. acyl-[acyl-carrier-protein] synthetase  (n-C8:0), EC 6.2.1.20
   ATP + ACP + octanoate → PPi + H+ + AMP + Octanoyl-ACP  (cytosol)
   Genes: k141_89580_4213_2603
   MetaNetX MNXR121825